A KEGG organism pathway
Organism: Erwinia amylovora ATCC 49946 (Prokaryotes > Bacteria > Enterobacteria > Erwinia) (part 2 of 8)
Projected from a reference pathway through KEGG orthologs, so not all of it need apply to this organism.

[Reaction sequence 6]
(5) From the product of step 3: D-Ribulose 5-phosphate <=> D-Ribose 5-phosphate. D-Ribose 5-phosphate <=> D-Ribulose 5-phosphate (R01056, EC 5.3.1.6). Catalysed by ribose 5-phosphate isomerase A: rpiA (EAM_2799).
(6) D-Ribose 5-phosphate + D-Xylulose 5-phosphate <=> Sedoheptulose 7-phosphate + D-Glyceraldehyde 3-phosphate. Sedoheptulose 7-phosphate + D-Glyceraldehyde 3-phosphate <=> D-Ribose 5-phosphate + D-Xylulose 5-phosphate (R01641, EC 2.2.1.1). Catalysed by transketolase: tktB (EAM_2408), tktA (EAM_2814).
(7) Sedoheptulose 7-phosphate + D-Glyceraldehyde 3-phosphate <=> D-Erythrose 4-phosphate + D-Fructose 6-phosphate (R08575, EC 2.2.1.2). Catalysed by transaldolase: talB (EAM_0646), talA (EAM_2407).
(8) D-Erythrose 4-phosphate + D-Xylulose 5-phosphate <=> D-Fructose 6-phosphate + D-Glyceraldehyde 3-phosphate. D-Fructose 6-phosphate + D-Glyceraldehyde 3-phosphate <=> D-Erythrose 4-phosphate + D-Xylulose 5-phosphate (R01067, EC 2.2.1.1). Catalysed by transketolase: tktB, tktA.
(9) D-Fructose 6-phosphate <=> alpha-D-Glucose 6-phosphate. alpha-D-Glucose 6-phosphate <=> D-Fructose 6-phosphate (R13199, EC 5.3.1.9). Catalysed by glucose-6-phosphate isomerase: pgi (EAM_0254).
(10) alpha-D-Glucose 6-phosphate <=> beta-D-Glucose 6-phosphate (R02739, EC 5.1.3.15, 5.3.1.9). Catalysed by glucose-6-phosphate 1-epimerase: EAM_1932; glucose-6-phosphate isomerase: pgi.

[Reaction sequence 7]
(1) Pyruvate <=> (S)-2-Acetolactate. (S)-2-Acetolactate + CO2 <=> 2 Pyruvate (R00226, EC 2.2.1.6). Catalysed by acetolactate synthase I/II/III large subunit: budB (EAM_0013), ilvG (EAM_0151), ilvI (EAM_0685); acetolactate synthase I/III small subunit: ilvH (EAM_0686); acetolactate synthase II small subunit: ilvM (EAM_0152).
(2) (S)-2-Acetolactate <=> 3-Hydroxy-3-methyl-2-oxobutanoic acid (R05071, EC 1.1.1.86). Catalysed by ketol-acid reductoisomerase: ilvC (EAM_0157).
(3) 3-Hydroxy-3-methyl-2-oxobutanoic acid => (R)-2,3-Dihydroxy-3-methylbutanoate. (R)-2,3-Dihydroxy-3-methylbutanoate + NADP+ <=> 3-Hydroxy-3-methyl-2-oxobutanoic acid + NADPH + H+ (R04440, EC 1.1.1.86). Catalysed by ketol-acid reductoisomerase: ilvC.
* Alternative to steps 2-3: (S)-2-Acetolactate => (R)-2,3-Dihydroxy-3-methylbutanoate. (R)-2,3-Dihydroxy-3-methylbutanoate + NADP+ <=> (S)-2-Acetolactate + NADPH + H+ (R04439, EC 1.1.1.86). Catalysed by ketol-acid reductoisomerase: ilvC.
(4) (R)-2,3-Dihydroxy-3-methylbutanoate <=> 3-Methyl-2-oxobutanoic acid. (R)-2,3-Dihydroxy-3-methylbutanoate <=> 3-Methyl-2-oxobutanoic acid + H2O (R04441, EC 4.2.1.9). Catalysed by dihydroxy-acid dehydratase: ilvD (EAM_0154).
(5) 3-Methyl-2-oxobutanoic acid <=> L-Valine. L-Valine + 2-Oxoglutarate <=> 3-Methyl-2-oxobutanoic acid + L-Glutamate (R01214, EC 2.6.1.42). Catalysed by branched-chain amino acid aminotransferase: ilvE (EAM_0153), EAM_2126.
(6) New starting compound: 2-Oxobutanoate <=> (S)-2-Aceto-2-hydroxybutanoate. Pyruvate + 2-Oxobutanoate <=> (S)-2-Aceto-2-hydroxybutanoate + CO2 (R08648, EC 2.2.1.6). Catalysed by acetolactate synthase I/II/III large subunit: budB, ilvG, ilvI; acetolactate synthase I/III small subunit: ilvH; acetolactate synthase II small subunit: ilvM.
(7) (S)-2-Aceto-2-hydroxybutanoate <=> (R)-3-Hydroxy-3-methyl-2-oxopentanoate (R05069, EC 1.1.1.86). Catalysed by ketol-acid reductoisomerase: ilvC.
(8) (R)-3-Hydroxy-3-methyl-2-oxopentanoate => (R)-2,3-Dihydroxy-3-methylpentanoate. (R)-2,3-Dihydroxy-3-methylpentanoate + NADP+ <=> (R)-3-Hydroxy-3-methyl-2-oxopentanoate + NADPH + H+ (R05068, EC 1.1.1.86). Catalysed by ketol-acid reductoisomerase: ilvC.
(9) (R)-2,3-Dihydroxy-3-methylpentanoate <=> (S)-3-Methyl-2-oxopentanoic acid. (R)-2,3-Dihydroxy-3-methylpentanoate <=> (S)-3-Methyl-2-oxopentanoic acid + H2O (R05070, EC 4.2.1.9). Catalysed by dihydroxy-acid dehydratase: ilvD.
(10) (S)-3-Methyl-2-oxopentanoic acid <=> L-Isoleucine. L-Isoleucine + 2-Oxoglutarate <=> (S)-3-Methyl-2-oxopentanoic acid + L-Glutamate (R02199, EC 2.6.1.42). Catalysed by branched-chain amino acid aminotransferase: ilvE, EAM_2126.

[Reaction sequence 8 (genes listed for only part of it)]
(1) L-Methionine <=> S-Adenosyl-L-methionine. Orthophosphate + Diphosphate + S-Adenosyl-L-methionine <=> ATP + L-Methionine + H2O (R00177, EC 2.5.1.6). Catalysed by S-adenosylmethionine synthetase: metK (EAM_2826).
(2) S-Adenosyl-L-methionine <=> S-Adenosylmethioninamine. S-Adenosyl-L-methionine + H+ <=> S-Adenosylmethioninamine + CO2 (R00178, EC 4.1.1.50). Catalysed by S-adenosylmethionine decarboxylase: speD (EAM_0774).
(3) S-Adenosylmethioninamine <=> 5'-Methylthioadenosine. S-Adenosylmethioninamine + Putrescine <=> 5'-Methylthioadenosine + Spermidine (R01920, EC 2.5.1.16). Catalysed by spermidine synthase: speE (EAM_0775).
(4) 5'-Methylthioadenosine <=> 5-Methylthio-D-ribose. 5'-Methylthioadenosine + H2O <=> Adenine + 5-Methylthio-D-ribose (R01401, EC 3.2.2.9). Catalysed by adenosylhomocysteine nucleosidase: mtnN (EAM_0812).
(5) 5-Methylthio-D-ribose <=> S-Methyl-5-thio-D-ribose 1-phosphate. ATP + 5-Methylthio-D-ribose <=> ADP + S-Methyl-5-thio-D-ribose 1-phosphate (R04143, EC 2.7.1.100). Catalysed by 5-methylthioribose kinase: mtnK (EAM_0889).
* Alternative to steps 4-5: 5'-Methylthioadenosine <=> S-Methyl-5-thio-D-ribose 1-phosphate. 5'-Methylthioadenosine + Orthophosphate <=> Adenine + S-Methyl-5-thio-D-ribose 1-phosphate (R01402, EC 2.4.2.28). Catalysed by purine-nucleoside/S-methyl-5'-thioadenosine phosphorylase / adenosine deaminase: EAM_2614.
(6) S-Methyl-5-thio-D-ribose 1-phosphate <=> S-Methyl-5-thio-D-ribulose 1-phosphate (R04420, EC 5.3.1.23). Catalysed by methylthioribose-1-phosphate isomerase: EAM_0888.
(7) S-Methyl-5-thio-D-ribulose 1-phosphate <=> 2,3-Diketo-5-methylthiopentyl-1-phosphate. S-Methyl-5-thio-D-ribulose 1-phosphate <=> 2,3-Diketo-5-methylthiopentyl-1-phosphate + H2O (R07392, EC 4.2.1.109). Catalysed by methylthioribulose-1-phosphate dehydratase: EAM_0885.
(8) 2,3-Diketo-5-methylthiopentyl-1-phosphate <=> 2-Hydroxy-3-keto-5-methylthiopentenyl-1-phosphate. Reaction R07393. No gene is listed for this step.
(9) 2-Hydroxy-3-keto-5-methylthiopentenyl-1-phosphate <=> 1,2-Dihydroxy-5-(methylthio)pent-1-en-3-one. Reaction R07394. No gene is listed for this step.
* Alternative to steps 8-9: 2,3-Diketo-5-methylthiopentyl-1-phosphate <=> 1,2-Dihydroxy-5-(methylthio)pent-1-en-3-one. 2,3-Diketo-5-methylthiopentyl-1-phosphate + H2O <=> 1,2-Dihydroxy-5-(methylthio)pent-1-en-3-one + Orthophosphate (R07395, EC 3.1.3.77). Catalysed by enolase-phosphatase E1: MasA (EAM_0886).
(10) 1,2-Dihydroxy-5-(methylthio)pent-1-en-3-one <=> 4-Methylthio-2-oxobutanoic acid. 1,2-Dihydroxy-5-(methylthio)pent-1-en-3-one + Oxygen <=> 4-Methylthio-2-oxobutanoic acid + Formate (R07364, EC 1.13.11.54). Catalysed by 1,2-dihydroxy-3-keto-5-methylthiopentene dioxygenase: EAM_0887.
(11) 4-Methylthio-2-oxobutanoic acid <=> L-Methionine. 4-Methylthio-2-oxobutanoic acid + L-Glutamate <=> L-Methionine + 2-Oxoglutarate (R07396, EC 2.6.1.57). Catalysed by aromatic-amino-acid transaminase: tyrB (EAM_0298).

[Reaction sequence 9]
(1) L-Glutamate <=> L-Glutamyl-tRNA(Glu). tRNA(Glu) + L-Glutamate + ATP <=> L-Glutamyl-tRNA(Glu) + Diphosphate + AMP (R05578, EC 6.1.1.17). Catalysed by glutamyl-tRNA synthetase: gltX (EAM_2382).
(2) L-Glutamyl-tRNA(Glu) <=> (S)-4-Amino-5-oxopentanoate. L-Glutamyl-tRNA(Glu) + NADPH + H+ <=> (S)-4-Amino-5-oxopentanoate + tRNA(Glu) + NADP+ (R04109, EC 1.2.1.70). Catalysed by glutamyl-tRNA reductase: hemA (EAM_1585).
(3) (S)-4-Amino-5-oxopentanoate <=> 5-Aminolevulinate. 5-Aminolevulinate <=> (S)-4-Amino-5-oxopentanoate (R02272, EC 5.4.3.8). Catalysed by glutamate-1-semialdehyde 2,1-aminomutase: hemL (EAM_0809).
(4) 5-Aminolevulinate <=> Porphobilinogen. 2 5-Aminolevulinate <=> Porphobilinogen + 2 H2O (R00036, EC 4.2.1.24). Catalysed by porphobilinogen synthase: hemB (EAM_2041).
(5) Porphobilinogen <=> Hydroxymethylbilane. 4 Porphobilinogen + H2O <=> Hydroxymethylbilane + 4 Ammonia (R00084, EC 2.5.1.61). Catalysed by hydroxymethylbilane synthase: hemC (EAM_0180).
(6) Hydroxymethylbilane <=> Uroporphyrinogen III. Hydroxymethylbilane <=> Uroporphyrinogen III + H2O (R03165, EC 4.2.1.75). Catalysed by uroporphyrinogen-III synthase: hemD (EAM_0179).
(7) Uroporphyrinogen III <=> Coproporphyrinogen III. Uroporphyrinogen III <=> Coproporphyrinogen III + 4 CO2 (R03197, EC 4.1.1.37). Catalysed by uroporphyrinogen decarboxylase: hemE (EAM_0243).
(8) Coproporphyrinogen III <=> Protoporphyrinogen IX. Coproporphyrinogen III + Oxygen <=> Protoporphyrinogen IX + 2 CO2 + 2 H2O (R03220, EC 1.3.3.3). Catalysed by coproporphyrinogen III oxidase: hemF (EAM_2405). Alternatively: Coproporphyrinogen III + 2 S-Adenosyl-L-methionine <=> Protoporphyrinogen IX + 2 CO2 + 2 L-Methionine + 2 5'-Deoxyadenosine (R06895, EC 1.3.98.3). Catalysed by oxygen-independent coproporphyrinogen III oxidase: hemN (EAM_0029).
(9) Protoporphyrinogen IX <=> Protoporphyrin. Protoporphyrinogen IX + 3 Quinone <=> Protoporphyrin + 3 Hydroquinone (R09489, EC 1.3.5.3). Catalysed by menaquinone-dependent protoporphyrinogen oxidase: hemG (EAM_0217).
(10) Protoporphyrin <=> Heme. Protoporphyrin + Fe2+ <=> Heme + 2 H+ (R00310, EC 4.98.1.1). Catalysed by protoporphyrin/coproporphyrin ferrochelatase: hemH (EAM_1034).

[Reaction sequence 10]
(1) 5-Phospho-alpha-D-ribose 1-diphosphate <=> 1-(5-Phospho-D-ribosyl)-ATP. 1-(5-Phospho-D-ribosyl)-ATP + Diphosphate <=> ATP + 5-Phospho-alpha-D-ribose 1-diphosphate (R01071, EC 2.4.2.17). Catalysed by ATP phosphoribosyltransferase: hisG (EAM_2141).
(2) 1-(5-Phospho-D-ribosyl)-ATP <=> Phosphoribosyl-AMP. 1-(5-Phospho-D-ribosyl)-ATP + H2O <=> Phosphoribosyl-AMP + Diphosphate (R04035, EC 3.6.1.31). Catalysed by phosphoribosyl-AMP cyclohydrolase / phosphoribosyl-ATP pyrophosphohydrolase: hisI (EAM_2148).
(3) Phosphoribosyl-AMP <=> 5-(5-Phospho-D-ribosylaminoformimino)-1-(5-phosphoribosyl)-imidazole-4-carboxamide. Phosphoribosyl-AMP + H2O <=> 5-(5-Phospho-D-ribosylaminoformimino)-1-(5-phosphoribosyl)-imidazole-4-carboxamide (R04037, EC 3.5.4.19). Catalysed by phosphoribosyl-AMP cyclohydrolase / phosphoribosyl-ATP pyrophosphohydrolase: hisI.
(4) 5-(5-Phospho-D-ribosylaminoformimino)-1-(5-phosphoribosyl)-imidazole-4-carboxamide <=> N-(5'-Phospho-D-1'-ribulosylformimino)-5-amino-1-(5''-phospho-D-ribosyl)-4-imidazolecarboxamide (R04640, EC 5.3.1.16). Catalysed by phosphoribosylformimino-5-aminoimidazole carboxamide ribotide isomerase: hisA (EAM_2146).
(5) N-(5'-Phospho-D-1'-ribulosylformimino)-5-amino-1-(5''-phospho-D-ribosyl)-4-imidazolecarboxamide <=> D-erythro-1-(Imidazol-4-yl)glycerol 3-phosphate. N-(5'-Phospho-D-1'-ribulosylformimino)-5-amino-1-(5''-phospho-D-ribosyl)-4-imidazolecarboxamide + L-Glutamine <=> D-erythro-1-(Imidazol-4-yl)glycerol 3-phosphate + 1-(5'-Phosphoribosyl)-5-amino-4-imidazolecarboxamide + L-Glutamate (R04558, EC 4.3.2.10). Catalysed by imidazole glycerol-phosphate synthase subunit HisF: hisF (EAM_2147); imidazole glycerol-phosphate synthase subunit HisH: hisH (EAM_2145).
(6) D-erythro-1-(Imidazol-4-yl)glycerol 3-phosphate <=> 3-(Imidazol-4-yl)-2-oxopropyl phosphate. D-erythro-1-(Imidazol-4-yl)glycerol 3-phosphate <=> 3-(Imidazol-4-yl)-2-oxopropyl phosphate + H2O (R03457, EC 4.2.1.19). Catalysed by imidazoleglycerol-phosphate dehydratase / histidinol-phosphatase: hisB (EAM_2144).
(7) 3-(Imidazol-4-yl)-2-oxopropyl phosphate <=> L-Histidinol phosphate. L-Histidinol phosphate + 2-Oxoglutarate <=> 3-(Imidazol-4-yl)-2-oxopropyl phosphate + L-Glutamate (R03243, EC 2.6.1.9). Catalysed by histidinol-phosphate aminotransferase: hisC (EAM_2143).
(8) L-Histidinol phosphate <=> L-Histidinol. L-Histidinol phosphate + H2O <=> L-Histidinol + Orthophosphate (R03013, EC 3.1.3.15). Catalysed by imidazoleglycerol-phosphate dehydratase / histidinol-phosphatase: hisB; histidinol-phosphatase: EAM_3049.
(9) L-Histidinol <=> L-Histidinal. L-Histidinol + NAD+ <=> L-Histidinal + NADH + H+ (R03012, EC 1.1.1.23). Catalysed by histidinol dehydrogenase: hisD (EAM_2142).
(10) L-Histidinal <=> L-Histidine. L-Histidinal + H2O + NAD+ <=> L-Histidine + NADH + H+ (R01163, EC 1.1.1.23). Catalysed by histidinol dehydrogenase: hisD.

[Reaction sequence 11]
(1) UDP-N-acetyl-alpha-D-glucosamine <=> UDP-3-O-(3-hydroxytetradecanoyl)-N-acetylglucosamine. (3R)-3-Hydroxytetradecanoyl-[acyl-carrier protein] + UDP-N-acetyl-alpha-D-glucosamine <=> Acyl-carrier protein + UDP-3-O-(3-hydroxytetradecanoyl)-N-acetylglucosamine (R04567, EC 2.3.1.129). Catalysed by UDP-N-acetylglucosamine acyltransferase: lpxA (EAM_0831).
(2) UDP-3-O-(3-hydroxytetradecanoyl)-N-acetylglucosamine <=> UDP-3-O-(3-hydroxytetradecanoyl)-D-glucosamine. UDP-3-O-(3-hydroxytetradecanoyl)-N-acetylglucosamine + H2O <=> UDP-3-O-(3-hydroxytetradecanoyl)-D-glucosamine + Acetate (R04587, EC 3.5.1.108). Catalysed by UDP-3-O-[3-hydroxymyristoyl] N-acetylglucosamine deacetylase: lpxC (EAM_0704).
(3) UDP-3-O-(3-hydroxytetradecanoyl)-D-glucosamine <=> UDP-2,3-bis(3-hydroxytetradecanoyl)glucosamine. UDP-3-O-(3-hydroxytetradecanoyl)-D-glucosamine + (3R)-3-Hydroxytetradecanoyl-[acyl-carrier protein] <=> UDP-2,3-bis(3-hydroxytetradecanoyl)glucosamine + Acyl-carrier protein (R04550, EC 2.3.1.191). Catalysed by UDP-3-O-[3-hydroxymyristoyl] glucosamine N-acyltransferase: lpxD (EAM_0829).
(4) UDP-2,3-bis(3-hydroxytetradecanoyl)glucosamine <=> Lipid X. UDP-2,3-bis(3-hydroxytetradecanoyl)glucosamine + H2O <=> UMP + Lipid X (R04549, EC 3.6.1.54). Catalysed by UDP-2,3-diacylglucosamine hydrolase: lpxH (EAM_1061).
(5) UDP-2,3-bis(3-hydroxytetradecanoyl)glucosamine + Lipid X <=> Lipid A disaccharide. UDP-2,3-bis(3-hydroxytetradecanoyl)glucosamine + Lipid X <=> UDP + Lipid A disaccharide (R04606, EC 2.4.1.182). Catalysed by lipid-A-disaccharide synthase: lpxB (EAM_0832).
(6) Lipid A disaccharide <=> 2,3,2'3'-Tetrakis(3-hydroxytetradecanoyl)-D-glucosaminyl-1,6-beta-D-glucosamine 1,4'-bisphosphate. ATP + Lipid A disaccharide <=> ADP + 2,3,2'3'-Tetrakis(3-hydroxytetradecanoyl)-D-glucosaminyl-1,6-beta-D-glucosamine 1,4'-bisphosphate (R04657, EC 2.7.1.130). Catalysed by tetraacyldisaccharide 4'-kinase: lpxK (EAM_1344).
(7) 2,3,2'3'-Tetrakis(3-hydroxytetradecanoyl)-D-glucosaminyl-1,6-beta-D-glucosamine 1,4'-bisphosphate <=> 3-Deoxy-D-manno-octulosonyl-lipid IV(A). 2,3,2'3'-Tetrakis(3-hydroxytetradecanoyl)-D-glucosaminyl-1,6-beta-D-glucosamine 1,4'-bisphosphate + CMP-3-deoxy-D-manno-octulosonate <=> 3-Deoxy-D-manno-octulosonyl-lipid IV(A) + CMP (R04658, EC 2.4.99.12). Catalysed by 3-deoxy-D-manno-octulosonic-acid transferase: kdtA (EAM_0078).
(8) 3-Deoxy-D-manno-octulosonyl-lipid IV(A) <=> KDO2-lipid IVA. 3-Deoxy-D-manno-octulosonyl-lipid IV(A) + CMP-3-deoxy-D-manno-octulosonate <=> KDO2-lipid IVA + CMP (R05074, EC 2.4.99.13). Catalysed by 3-deoxy-D-manno-octulosonic-acid transferase: kdtA.
(9) KDO2-lipid IVA <=> Lauroyl-KDO2-lipid IV(A). Dodecanoyl-[acyl-carrier protein] + KDO2-lipid IVA <=> Lauroyl-KDO2-lipid IV(A) + Acyl-carrier protein (R05146, EC 2.3.1.241). Catalysed by Kdo2-lipid IVA lauroyltransferase/acyltransferase: htrB (EAM_1421).
(10) Lauroyl-KDO2-lipid IV(A) <=> KDO2-lipid A. Tetradecanoyl-[acp] + Lauroyl-KDO2-lipid IV(A) <=> KDO2-lipid A + Acyl-carrier protein (R05075, EC 2.3.1.243). Catalysed by lauroyl-Kdo2-lipid IVA myristoyltransferase: msbB (EAM_1998).

[Reaction sequence 12]
(1) alpha-D-Glucose <=> alpha-D-Glucose 6-phosphate. ATP + alpha-D-Glucose <=> ADP + alpha-D-Glucose 6-phosphate (R01786, EC 2.7.1.2). Catalysed by glucokinase: glk (EAM_2374).
(2) alpha-D-Glucose 6-phosphate <=> D-Fructose 6-phosphate. Reaction R13199 (pgi), as in step 9 of reaction sequence 6.
(3) D-Fructose 6-phosphate <=> D-Fructose 1,6-bisphosphate. ATP + D-Fructose 6-phosphate <=> ADP + D-Fructose 1,6-bisphosphate (R00756, EC 2.7.1.11). Catalysed by 6-phosphofructokinase 1: pfkA (EAM_0103).
(4) D-Fructose 1,6-bisphosphate <=> Glycerone phosphate + D-Glyceraldehyde 3-phosphate (R01068, EC 4.1.2.13). Catalysed by fructose-bisphosphate aldolase, class II: fbaA (EAM_2811).
(5) Glycerone phosphate <=> D-Glyceraldehyde 3-phosphate. D-Glyceraldehyde 3-phosphate <=> Glycerone phosphate (R01015, EC 5.3.1.1). Catalysed by triosephosphate isomerase (TIM): tpiA (EAM_0111).
(6) D-Glyceraldehyde 3-phosphate <=> 3-Phospho-D-glyceroyl phosphate. D-Glyceraldehyde 3-phosphate + Orthophosphate + NAD+ <=> 3-Phospho-D-glyceroyl phosphate + NADH + H+ (R01061, EC 1.2.1.12). Catalysed by glyceraldehyde 3-phosphate dehydrogenase (phosphorylating): gapA (EAM_1931).
(7) 3-Phospho-D-glyceroyl phosphate <=> 3-Phospho-D-glycerate. ATP + 3-Phospho-D-glycerate <=> ADP + 3-Phospho-D-glyceroyl phosphate (R01512, EC 2.7.2.3). Catalysed by phosphoglycerate kinase: pgk (EAM_2812).
(8) 3-Phospho-D-glycerate <=> 2-Phospho-D-glycerate. 2-Phospho-D-glycerate <=> 3-Phospho-D-glycerate (R01518, EC 5.4.2.11). Catalysed by 2,3-bisphosphoglycerate-dependent phosphoglycerate mutase: gpmA (EAM_1194); 2,3-bisphosphoglycerate-dependent phosphoglycerate mutase: gpmB (EAM_0636).
(9) 2-Phospho-D-glycerate <=> Phosphoenolpyruvate. 2-Phospho-D-glycerate <=> Phosphoenolpyruvate + H2O (R00658, EC 4.2.1.11). Catalysed by enolase 1/2/3: eno (EAM_2703).
(10) Phosphoenolpyruvate <=> Pyruvate. ATP + Pyruvate <=> ADP + Phosphoenolpyruvate (R00200, EC 2.7.1.40). Catalysed by pyruvate kinase: pykF (EAM_1657), pykA (EAM_1996).

[Reaction sequence 13]
(1) L-Aspartate <=> 4-Phospho-L-aspartate. ATP + L-Aspartate <=> ADP + 4-Phospho-L-aspartate (R00480, EC 2.7.2.4). Catalysed by aspartate kinase: lysC (EAM_0253); bifunctional aspartokinase / homoserine dehydrogenase 1: thrA (EAM_0642); bifunctional aspartokinase / homoserine dehydrogenase 2: metL (EAM_0134).
(2) 4-Phospho-L-aspartate <=> L-Aspartate 4-semialdehyde. L-Aspartate 4-semialdehyde + Orthophosphate + NADP+ <=> 4-Phospho-L-aspartate + NADPH + H+ (R02291, EC 1.2.1.11). Catalysed by aspartate-semialdehyde dehydrogenase: asd (EAM_3273).
(3) L-Aspartate 4-semialdehyde <=> (2S,4S)-4-Hydroxy-2,3,4,5-tetrahydrodipicolinate. L-Aspartate 4-semialdehyde + Pyruvate <=> (2S,4S)-4-Hydroxy-2,3,4,5-tetrahydrodipicolinate + H2O (R10147, EC 4.3.3.7). Catalysed by 4-hydroxy-tetrahydrodipicolinate synthase: dapA (EAM_2432).
(4) (2S,4S)-4-Hydroxy-2,3,4,5-tetrahydrodipicolinate <=> 2,3,4,5-Tetrahydrodipicolinate. 2,3,4,5-Tetrahydrodipicolinate + NAD+ + H2O <=> (2S,4S)-4-Hydroxy-2,3,4,5-tetrahydrodipicolinate + NADH + H+ (R04198, EC 1.17.1.8). Catalysed by 4-hydroxy-tetrahydrodipicolinate reductase: dapB (EAM_0659). Alternatively: 2,3,4,5-Tetrahydrodipicolinate + NADP+ + H2O <=> (2S,4S)-4-Hydroxy-2,3,4,5-tetrahydrodipicolinate + NADPH + H+ (R04199, EC 1.17.1.8). Catalysed by 4-hydroxy-tetrahydrodipicolinate reductase: dapB.
(5) 2,3,4,5-Tetrahydrodipicolinate <=> N-Succinyl-2-L-amino-6-oxoheptanedioate. Succinyl-CoA + 2,3,4,5-Tetrahydrodipicolinate + H2O <=> CoA + N-Succinyl-2-L-amino-6-oxoheptanedioate (R04365, EC 2.3.1.117). Catalysed by 2,3,4,5-tetrahydropyridine-2,6-dicarboxylate N-succinyltransferase: dapD (EAM_0816).
(6) N-Succinyl-2-L-amino-6-oxoheptanedioate <=> N-Succinyl-LL-2,6-diaminoheptanedioate. N-Succinyl-LL-2,6-diaminoheptanedioate + 2-Oxoglutarate <=> N-Succinyl-2-L-amino-6-oxoheptanedioate + L-Glutamate (R04475, EC 2.6.1.17). Catalysed by acetylornithine/N-succinyldiaminopimelate aminotransferase: argD (EAM_3227).
(7) N-Succinyl-LL-2,6-diaminoheptanedioate <=> LL-2,6-Diaminoheptanedioate. N-Succinyl-LL-2,6-diaminoheptanedioate + H2O <=> Succinate + LL-2,6-Diaminoheptanedioate (R02734, EC 3.5.1.18). Catalysed by succinyl-diaminopimelate desuccinylase: dapE (EAM_2418).
(8) LL-2,6-Diaminoheptanedioate <=> meso-2,6-Diaminoheptanedioate (R02735, EC 5.1.1.7). Catalysed by diaminopimelate epimerase: dapF (EAM_0183).
(9) meso-2,6-Diaminoheptanedioate <=> L-Lysine. meso-2,6-Diaminoheptanedioate <=> L-Lysine + CO2 (R00451, EC 4.1.1.20). Catalysed by diaminopimelate decarboxylase: lysA (EAM_2771).

[Reaction sequence 14]
(1) GTP <=> 2,5-Diamino-6-(5-phospho-D-ribosylamino)pyrimidin-4(3H)-one. GTP + 4 H2O <=> Formate + 2,5-Diamino-6-(5-phospho-D-ribosylamino)pyrimidin-4(3H)-one + 2 Orthophosphate (R00425, EC 3.5.4.25). Catalysed by GTP cyclohydrolase II: ribA (EAM_1865).
(2) 2,5-Diamino-6-(5-phospho-D-ribosylamino)pyrimidin-4(3H)-one <=> 5-Amino-6-(5'-phosphoribosylamino)uracil. 2,5-Diamino-6-(5-phospho-D-ribosylamino)pyrimidin-4(3H)-one + H2O <=> 5-Amino-6-(5'-phosphoribosylamino)uracil + Ammonia (R03459, EC 3.5.4.26). Catalysed by diaminohydroxyphosphoribosylaminopyrimidine deaminase / 5-amino-6-(5-phosphoribosylamino)uracil reductase: ribD (EAM_0968).
(3) 5-Amino-6-(5'-phosphoribosylamino)uracil <=> 5-Amino-6-(5'-phospho-D-ribitylamino)uracil. 5-Amino-6-(5'-phospho-D-ribitylamino)uracil + NADP+ <=> 5-Amino-6-(5'-phosphoribosylamino)uracil + NADPH + H+ (R03458, EC 1.1.1.193). Catalysed by diaminohydroxyphosphoribosylaminopyrimidine deaminase / 5-amino-6-(5-phosphoribosylamino)uracil reductase: ribD.
(4) 5-Amino-6-(5'-phospho-D-ribitylamino)uracil <=> 5-Amino-6-(1-D-ribitylamino)uracil. 5-Amino-6-(5'-phospho-D-ribitylamino)uracil + H2O <=> 5-Amino-6-(1-D-ribitylamino)uracil + Orthophosphate (R07280, EC 3.1.3.104). Catalysed by FMN hydrolase / 5-amino-6-(5-phospho-D-ribitylamino)uracil phosphatase: EAM_0186.
(5) New starting compound: D-Ribulose 5-phosphate <=> L-3,4-Dihydroxybutan-2-one 4-phosphate. D-Ribulose 5-phosphate <=> L-3,4-Dihydroxybutan-2-one 4-phosphate + Formate (R07281, EC 4.1.99.12). Catalysed by 3,4-dihydroxy 2-butanone 4-phosphate synthase: ribB (EAM_2992).
(6) 5-Amino-6-(1-D-ribitylamino)uracil + L-3,4-Dihydroxybutan-2-one 4-phosphate <=> 6,7-Dimethyl-8-(D-ribityl)lumazine. 5-Amino-6-(1-D-ribitylamino)uracil + L-3,4-Dihydroxybutan-2-one 4-phosphate <=> 6,7-Dimethyl-8-(D-ribityl)lumazine + 2 H2O + Orthophosphate (R04457, EC 2.5.1.78). Catalysed by 6,7-dimethyl-8-ribityllumazine synthase: ribH (EAM_0969).
(7) 6,7-Dimethyl-8-(D-ribityl)lumazine <=> Riboflavin. 2 6,7-Dimethyl-8-(D-ribityl)lumazine <=> Riboflavin + 5-Amino-6-(1-D-ribitylamino)uracil (R00066, EC 2.5.1.9). Catalysed by riboflavin synthase: ribE (EAM_1659).
(8) Riboflavin <=> FMN. ATP + Riboflavin <=> ADP + FMN (R00549, EC 2.7.1.26). Catalysed by riboflavin kinase / FMN adenylyltransferase: ribF (EAM_0654).
(9) FMN <=> FAD. ATP + FMN <=> Diphosphate + FAD (R00161, EC 2.7.7.2). Catalysed by riboflavin kinase / FMN adenylyltransferase: ribF.

[Reaction sequence 15]
(1) Chorismate <=> 4-Hydroxybenzoate. 4-Hydroxybenzoate + Pyruvate <=> Chorismate (R01302, EC 4.1.3.40). Catalysed by chorismate lyase: ubiC (EAM_0260).
(2) 4-Hydroxybenzoate + all-trans-Polyprenyl diphosphate <=> 4-Hydroxy-3-polyprenylbenzoate. all-trans-Polyprenyl diphosphate + 4-Hydroxybenzoate <=> 4-Hydroxy-3-polyprenylbenzoate + Diphosphate (R05000, EC 2.5.1.39). Catalysed by 4-hydroxybenzoate polyprenyltransferase: ubiA (EAM_0261).
(3) 4-Hydroxy-3-polyprenylbenzoate <=> 2-Polyprenylphenol. 2-Polyprenylphenol + CO2 <=> 4-Hydroxy-3-polyprenylbenzoate (R04985, EC 4.1.1.98). Catalysed by 4-hydroxy-3-polyprenylbenzoate decarboxylase: ubiD (EAM_0210); flavin prenyltransferase: ubiX (EAM_2317).
(4) 2-Polyprenylphenol <=> 2-Polyprenyl-6-hydroxyphenol. 2-Polyprenylphenol + NADPH + H+ + Oxygen <=> 2-Polyprenyl-6-hydroxyphenol + NADP+ + H2O (R08768, EC 1.14.13.240). Catalysed by 2-polyprenylphenol 6-hydroxylase: visC (EAM_2792).
(5) 2-Polyprenyl-6-hydroxyphenol <=> 2-Polyprenyl-6-methoxyphenol. 2-Polyprenyl-6-hydroxyphenol + S-Adenosyl-L-methionine <=> 2-Polyprenyl-6-methoxyphenol + S-Adenosyl-L-homocysteine (R08769, EC 2.1.1.222). Catalysed by 2-polyprenyl-6-hydroxyphenyl methylase / 3-demethylubiquinone-9 3-methyltransferase: ubiG (EAM_2265).
(6) 2-Polyprenyl-6-methoxyphenol <=> 2-Methoxy-6-all-trans-polyprenyl-1,4-benzoquinol. 2-Polyprenyl-6-methoxyphenol + Oxygen <=> 2-Methoxy-6-all-trans-polyprenyl-1,4-benzoquinol + H2O (R12658, EC 1.14.13.-). Catalysed by 2-octaprenyl-6-methoxyphenol hydroxylase: ubiH (EAM_2793).
(7) 2-Methoxy-6-all-trans-polyprenyl-1,4-benzoquinol <=> 5-Methoxy-2-methyl-3-(all-trans-polyprenyl)benzene-1,4-diol. S-Adenosyl-L-methionine + 2-Methoxy-6-all-trans-polyprenyl-1,4-benzoquinol <=> S-Adenosyl-L-homocysteine + 5-Methoxy-2-methyl-3-(all-trans-polyprenyl)benzene-1,4-diol (R09737, EC 2.1.1.201). Catalysed by demethylmenaquinone methyltransferase / 2-methoxy-6-polyprenyl-1,4-benzoquinol methylase: ubiE (EAM_0202).
(8) 5-Methoxy-2-methyl-3-(all-trans-polyprenyl)benzene-1,4-diol <=> 3-Demethylubiquinol. 5-Methoxy-2-methyl-3-(all-trans-polyprenyl)benzene-1,4-diol + Reduced acceptor + Oxygen <=> 3-Demethylubiquinol + Acceptor + H2O (R12067, EC 1.14.99.60). Catalysed by 3-demethoxyubiquinol 3-hydroxylase: ubiF (EAM_1142).
(9) 3-Demethylubiquinol <=> Ubiquinol. S-Adenosyl-L-methionine + 3-Demethylubiquinol <=> S-Adenosyl-L-homocysteine + Ubiquinol (R12657, EC 2.1.1.64). Catalysed by 2-polyprenyl-6-hydroxyphenyl methylase / 3-demethylubiquinone-9 3-methyltransferase: ubiG.

[Reaction sequence 16 (genes listed for only part of it)]
(1) L-Aspartate <=> 4-Phospho-L-aspartate. Reaction R00480 (lysC, thrA, metL), as in step 1 of reaction sequence 13.
(2) 4-Phospho-L-aspartate <=> L-Aspartate 4-semialdehyde. Reaction R02291 (asd), as in step 2 of reaction sequence 13.
(3) L-Aspartate 4-semialdehyde <=> L-Homoserine. L-Homoserine + NAD+ <=> L-Aspartate 4-semialdehyde + NADH + H+ (R01773, EC 1.1.1.3). Catalysed by bifunctional aspartokinase / homoserine dehydrogenase 1: thrA; bifunctional aspartokinase / homoserine dehydrogenase 2: metL. Alternatively: L-Homoserine + NADP+ <=> L-Aspartate 4-semialdehyde + NADPH + H+ (R01775, EC 1.1.1.3). Catalysed by bifunctional aspartokinase / homoserine dehydrogenase 1: thrA; bifunctional aspartokinase / homoserine dehydrogenase 2: metL.
(4) L-Homoserine <=> O-Succinyl-L-homoserine. Succinyl-CoA + L-Homoserine <=> CoA + O-Succinyl-L-homoserine (R01777, EC 2.3.1.46). Catalysed by homoserine O-succinyltransferase/O-acetyltransferase: metA (EAM_0250).
(5) O-Succinyl-L-homoserine <=> L-Cystathionine. O-Succinyl-L-homoserine + L-Cysteine <=> L-Cystathionine + Succinate (R03260, EC 2.5.1.48). Catalysed by cystathionine gamma-synthase: metB (EAM_0133).
(6) From the product of step 3: L-Homoserine <=> O-Phospho-L-homoserine. ATP + L-Homoserine <=> ADP + O-Phospho-L-homoserine (R01771, EC 2.7.1.39). Catalysed by homoserine kinase: thrB (EAM_0643).
(7) O-Phospho-L-homoserine <=> L-Cystathionine. Reaction R13363. No gene is listed for this step.
(8) L-Cystathionine <=> L-Homocysteine. L-Cystathionine + H2O <=> L-Homocysteine + Ammonia + Pyruvate (R01286, EC 4.4.1.13). Catalysed by cysteine-S-conjugate beta-lyase: metC (EAM_2957); cysteine-S-conjugate beta-lyase: EAM_2016.
(9) L-Homocysteine <=> L-Methionine. 5-Methyltetrahydropteroyltri-L-glutamate + L-Homocysteine <=> Tetrahydropteroyltri-L-glutamate + L-Methionine (R04405, EC 2.1.1.14). Catalysed by 5-methyltetrahydropteroyltriglutamate--homocysteine methyltransferase: metE (EAM_0198).

[Reaction sequence 17]
(1) D-Glyceraldehyde 3-phosphate + Pyruvate <=> 1-Deoxy-D-xylulose 5-phosphate. Pyruvate + D-Glyceraldehyde 3-phosphate <=> 1-Deoxy-D-xylulose 5-phosphate + CO2 (R05636, EC 2.2.1.7). Catalysed by 1-deoxy-D-xylulose-5-phosphate synthase: dxs (EAM_0973).
(2) 1-Deoxy-D-xylulose 5-phosphate <=> 2-C-Methyl-D-erythritol 4-phosphate. 2-C-Methyl-D-erythritol 4-phosphate + NADP+ <=> 1-Deoxy-D-xylulose 5-phosphate + NADPH + H+ (R05688, EC 1.1.1.267). Catalysed by 1-deoxy-D-xylulose-5-phosphate reductoisomerase: dxr (EAM_0823).
(3) 2-C-Methyl-D-erythritol 4-phosphate <=> 4-(Cytidine 5'-diphospho)-2-C-methyl-D-erythritol. 2-C-Methyl-D-erythritol 4-phosphate + CTP <=> 4-(Cytidine 5'-diphospho)-2-C-methyl-D-erythritol + Diphosphate (R05633, EC 2.7.7.60). Catalysed by 2-C-methyl-D-erythritol 4-phosphate cytidylyltransferase: ispD (EAM_2685).
(4) 4-(Cytidine 5'-diphospho)-2-C-methyl-D-erythritol <=> 2-Phospho-4-(cytidine 5'-diphospho)-2-C-methyl-D-erythritol. 4-(Cytidine 5'-diphospho)-2-C-methyl-D-erythritol + ATP <=> 2-Phospho-4-(cytidine 5'-diphospho)-2-C-methyl-D-erythritol + ADP (R05634, EC 2.7.1.148). Catalysed by 4-diphosphocytidyl-2-C-methyl-D-erythritol kinase: ipk (EAM_1583).

Name of this pathway: Metabolic pathways - Erwinia amylovora ATCC 49946
KEGG pathway eay01100
